Biosynthesis of secondary metabolites in an organism or community that the file does not name (part 1 of 4)
Subsystem of The Consensus Genome-Scale Metabolic Model of Yeast (SysBioChalmers/MESBcourse), a genome-scale metabolic model of an organism or community that the file does not name. It holds 605 reactions and 293 genes.

- 2-dehydropantoate + H+ + NADPH -> (R)-pantoate + NADP(+) in the cytoplasm. 2-dehydropantoate 2-reductase (EC 1.1.1.169), encoded by COBRAProtein406 [PAN5].
- (R)-pantoate + ATP + beta-alanine -> (R)-pantothenate + AMP + diphosphate + H+ in the cytoplasm. pantothenate synthase (EC 6.3.2.1), encoded by COBRAProtein448 [PAN6].
- acetaldehyde + H2O + NADP(+) -> acetate + 2 H+ + NADPH in the cytoplasm. aldehyde dehydrogenase (acetaldehyde, NADP) (EC 1.2.1.4), encoded by COBRAProtein849 [ALD6]. PMID 15256563.
- acetate + ATP + CoA -> acetyl-CoA + AMP + diphosphate in the cytoplasm. acetyl-CoA synthetase (EC 6.2.1.1), encoded by COBRAProtein13 [ACS1] or COBRAProtein605 [ACS2]. PMID 8910545.
- 3-methyl-2-oxobutanoate + acetyl-CoA + H2O -> 2-isopropylmalate + CoA + H+ in the cytoplasm. 2-isopropylmalate synthase (EC 2.3.3.13), encoded by COBRAProtein725 [LEU4] or COBRAProtein797 [LEU9]. PMID 6090272.
- 2-isopropylmaleic acid + H2O <-> 2-isopropylmalate in the cytoplasm. 2-isopropylmalate hydratase (EC 4.2.1.33), encoded by COBRAProtein305 [LEU1]. PMID 3071717.
- 2 acetyl-CoA <-> acetoacetyl-CoA + CoA in the cytoplasm. acetyl-CoA C-acetyltransferase (EC 2.3.1.9), encoded by COBRAProtein843 [ERG10].
- acetoacetyl-CoA + acetyl-CoA + H2O -> 3-hydroxy-3-methylglutaryl-CoA + CoA + H+ in the cytoplasm. hydroxymethylglutaryl CoA synthase (EC 2.3.3.10), encoded by COBRAProtein666 [ERG13].
- 3-hydroxy-3-methylglutaryl-CoA + 2 H+ + 2 NADPH -> (R)-mevalonate + CoA + 2 NADP(+) in the cytoplasm. hydroxymethylglutaryl CoA reductase (EC 1.1.1.34), encoded by COBRAProtein648 [HMG2] or COBRAProtein658 [HMG1].
- (R)-mevalonate + ATP -> (R)-5-phosphomevalonic acid + ADP + H+ in the cytoplasm. mevalonate kinase (atp) (EC 2.7.1.36), encoded by COBRAProtein693 [ERG12].
- (R)-5-phosphomevalonic acid + ATP -> (R)-5-diphosphomevalonic acid + ADP in the cytoplasm. phosphomevalonate kinase (EC 2.7.4.2), encoded by COBRAProtein695 [ERG8].
- (R)-5-diphosphomevalonic acid + ATP -> ADP + CO2 + isopentenyl diphosphate + phosphate in the cytoplasm. mevalonate pyrophoshate decarboxylase (EC 4.1.1.33), encoded by COBRAProtein756 [MVD1].
- isopentenyl diphosphate + prenyl diphosphate(3-) -> diphosphate + geranyl diphosphate in the cytoplasm. dimethylallyltranstransferase (EC 2.5.1.1, 2.5.1.10), encoded by COBRAProtein481 [ERG20].
- geranyl diphosphate + isopentenyl diphosphate -> farnesyl diphosphate + diphosphate in the cytoplasm. geranyltranstransferase (EC 2.5.1.1, 2.5.1.10), encoded by COBRAProtein481 [ERG20].
- farnesyl diphosphate + isopentenyl diphosphate -> geranylgeranyl diphosphate + diphosphate in the cytoplasm. farnesyltranstransferase (EC 2.5.1.-, 2.5.1.1, 2.5.1.10, 2.5.1.29), encoded by COBRAProtein850 [BTS1]. PMID 7665600.
- 2 farnesyl diphosphate + H+ + NADPH -> 2 diphosphate + NADP(+) + squalene in the cytoplasm. squalene synthase (EC 2.5.1.21), encoded by COBRAProtein426 [ERG9].
- H2O + indol-3-ylacetaldehyde + NADP(+) -> 2 H+ + indole-3-acetate + NADPH in the cytoplasm. aldehyde dehydrogenase (indole-3-acetaldehyde, NADP) (EC 1.2.1.4), encoded by COBRAProtein849 [ALD6].
- D-glucose 6-phosphate + NADP(+) -> 6-O-phosphono-D-glucono-1,5-lactone + H+ + NADPH in the cytoplasm. glucose 6-phosphate dehydrogenase (EC 1.1.1.49), encoded by COBRAProtein736 [ZWF1]. PMID 2269430.
- 6-O-phosphono-D-glucono-1,5-lactone + H2O -> 6-phospho-D-gluconate + H+ in the cytoplasm. 6-phosphogluconolactonase (EC 3.1.1.31), encoded by COBRAProtein374 [SOL4] or COBRAProtein423 [SOL3]. PMID 14454532.
- 6-phospho-D-gluconate + NADP(+) -> CO2 + D-ribulose 5-phosphate + NADPH in the cytoplasm. phosphogluconate dehydrogenase (EC 1.1.1.44), encoded by COBRAProtein377 [GND2] or COBRAProtein425 [GND1]. PMID 24626.
- D-ribulose 5-phosphate -> 2-hydroxy-3-oxobutyl phosphate + formate + H+ in the cytoplasm. 3,4-dihydroxy-2-butanone-4-phosphate synthase (EC 4.1.99.12), encoded by COBRAProtein226 [RIB3]. PMID 12595523.
- 2-hydroxy-3-oxobutyl phosphate + 5-amino-6-(D-ribitylamino)uracil -> 6,7-dimethyl-8-(1-D-ribityl)lumazine + 2 H2O + phosphate in the cytoplasm. riboflavin synthase (EC 2.5.1.78), encoded by COBRAProtein783 [RIB4].
- 2 6,7-dimethyl-8-(1-D-ribityl)lumazine -> 5-amino-6-(D-ribitylamino)uracil + riboflavin in the cytoplasm. riboflavin synthase (EC 2.5.1.9), encoded by COBRAProtein88 [RIB5].
- ATP + riboflavin -> ADP + FMN + H+ in the cytoplasm. riboflavin kinase (EC 2.7.1.26), encoded by COBRAProtein187 [FMN1].
- ATP + FMN + H+ -> diphosphate + FAD in the cytoplasm. FMN adenylyltransferase (EC 2.7.7.2), encoded by COBRAProtein128 [FAD1].
- D-ribulose 5-phosphate <-> ribose-5-phosphate in the cytoplasm. ribose-5-phosphate isomerase (EC 5.3.1.6), encoded by COBRAProtein794 [RKI1]. PMID 9763699.
- alpha-D-ribose 1-phosphate(2-) <-> ribose-5-phosphate in the cytoplasm. phosphopentomutase (EC 5.4.2.2, 5.4.2.7), encoded by COBRAProtein538 [PGM1] or COBRAProtein681 [PGM2] or COBRAProtein705 [PRM15].
- ATP + ribose-5-phosphate -> AMP + H+ + PRPP in the cytoplasm. phosphoribosylpyrophosphate synthetase (EC 2.7.6.1), encoded by (COBRAProtein547 [PRS1] and COBRAProtein279 [PRS2]) or (COBRAProtein547 [PRS1] and COBRAProtein388 [PRS3]) or (COBRAProtein547 [PRS1] and COBRAProtein28 [PRS4]) or (COBRAProtein279 [PRS2] and COBRAProtein771 [PRS5]) or (COBRAProtein28 [PRS4] and COBRAProtein771 [PRS5]). PMID 10212224.
- anthranilate + PRPP -> diphosphate + N-(5-phospho-beta-D-ribosyl)anthranilate in the cytoplasm. anthranilate phosphoribosyltransferase (EC 2.4.2.18), encoded by COBRAProtein208 [TRP4].
- N-(5-phospho-beta-D-ribosyl)anthranilate -> 1-(2-carboxyphenylamino)-1-deoxy-D-ribulose 5-phosphate in the cytoplasm. phosphoribosylanthranilate isomerase (EC 5.3.1.24), encoded by COBRAProtein158 [TRP1]. PMID 348687.
- 1-(2-carboxyphenylamino)-1-deoxy-D-ribulose 5-phosphate + H+ -> 1-C-(indol-3-yl)glycerol 3-phosphate + CO2 + H2O in the cytoplasm. indole-3-glycerol-phosphate synthase (EC 4.1.1.48, 4.1.3.27), encoded by COBRAProtein553 [TRP3]. PMID 6323449.
- 1-C-(indol-3-yl)glycerol 3-phosphate + L-serine -> glyceraldehyde 3-phosphate + H2O + L-tryptophan in the cytoplasm. tryptophan synthase (indoleglycerol phosphate) (EC 4.2.1.20), encoded by COBRAProtein307 [TRP5]. PMID 6342605.
- D-fructose 1,6-bisphosphate <-> dihydroxyacetone phosphate + glyceraldehyde 3-phosphate in the cytoplasm. fructose-bisphosphate aldolase (EC 4.1.2.13), encoded by COBRAProtein529 [FBA1]. PMID 8435847.
- D-fructose 1-phosphate <-> D-glyceraldehyde + dihydroxyacetone phosphate in the cytoplasm. D-fructose 1-phosphate D-glyceraldehyde-3-phosphate-lyase (EC 4.1.2.13), encoded by COBRAProtein529 [FBA1].
- dihydroxyacetone phosphate + H+ + NADH -> glycerol 3-phosphate + NAD in the cytoplasm. glycerol-3-phosphate dehydrogenase (NAD) (EC 1.1.1.8), encoded by COBRAProtein126 [GPD1] or COBRAProtein770 [GPD2]. PMID 8196651.
- sedoheptulose 1,7-bisphosphate <-> D-erythrose 4-phosphate + dihydroxyacetone phosphate in the cytoplasm. sedoheptulose 1,7-bisphosphate D-glyceraldehyde-3-phosphate-lyase (EC 4.1.2.13), encoded by COBRAProtein529 [FBA1].
- D-erythrose 4-phosphate + H2O + phosphoenolpyruvate -> 7-phospho-2-dehydro-3-deoxy-D-arabino-heptonic acid + phosphate in the cytoplasm. 3-deoxy-D-arabino-heptulosonate 7-phosphate synthetase (EC 2.5.1.54), encoded by COBRAProtein86 [ARO4] or COBRAProtein162 [ARO3]. PMID 2880280.
- 7-phospho-2-dehydro-3-deoxy-D-arabino-heptonic acid -> 3-dehydroquinate + phosphate in the cytoplasm. 3-dehydroquinate synthase (EC 1.1.1.25, 2.5.1.19, 2.7.1.71, 4.2.1.10, 4.2.3.4), encoded by COBRAProtein173 [ARO1]. PMID 6355828.
- 3-dehydroquinate -> 3-dehydroshikimate + H2O in the cytoplasm. 3-dehydroquinate dehydratase (EC 1.1.1.25, 2.5.1.19, 2.7.1.71, 4.2.1.10, 4.2.3.4), encoded by COBRAProtein173 [ARO1].
- 3-dehydroshikimate + H+ + NADPH -> NADP(+) + shikimate in the cytoplasm. shikimate dehydrogenase (EC 1.1.1.25, 2.5.1.19, 2.7.1.71, 4.2.1.10, 4.2.3.4), encoded by COBRAProtein173 [ARO1]. PMID 6355828.
- isocitrate + NADP(+) <-> 2-oxoglutarate + CO2 + NADPH in the cytoplasm. isocitrate dehydrogenase (NADP) (EC 1.1.1.42), encoded by COBRAProtein611 [IDP2]. PMID 9175438.
- 2-oxoadipic acid + L-glutamate <-> 2-oxoglutarate + L-2-aminoadipate in the cytoplasm. 2-aminoadipate transaminase (EC 2.6.1.39, 2.6.1.57, 2.6.1.7), encoded by COBRAProtein281 [YER152C] or COBRAProtein326 [ARO8] or COBRAProtein464 [BNA3]. PMID 10714900, 19342587.
- 2-oxoglutarate + L-aspartate <-> L-glutamate + oxaloacetate in the cytoplasm. aspartate transaminase (EC 2.6.1.1), encoded by COBRAProtein586 [AAT2]. PMID 1859361.
- H+ + L-glutamate -> CO2 + gamma-aminobutyrate in the cytoplasm. glutamate decarboxylase (EC 4.1.1.15), encoded by COBRAProtein699 [GAD1]. PMID 11031268.
- ATP + L-glutamate + tRNA(Glu) -> AMP + diphosphate + Glu-tRNA(Glu) in the cytoplasm. glutamyl-tRNA synthetase (EC 6.1.1.17), encoded by COBRAProtein331 [GUS1].
- 3-(imidazol-4-yl)-2-oxopropyl dihydrogen phosphate + L-glutamate -> 2-oxoglutarate + L-histidinol phosphate in the cytoplasm. histidinol-phosphate transaminase (EC 2.6.1.9), encoded by COBRAProtein444 [HIS5].
- 2-oxoglutarate + H+ + L-glutamine + NADH -> 2 L-glutamate + NAD in the cytoplasm. glutamate synthase (NADH2) (EC 1.4.1.14), encoded by COBRAProtein145 [GLT1]. PMID 9657994.
- 2-oxoglutarate + L-isoleucine <-> (S)-3-methyl-2-oxopentanoate + L-glutamate in the cytoplasm. isoleucine transaminase (EC 2.6.1.42), encoded by COBRAProtein513 [BAT2]. PMID 8798704.
- (S)-3-methyl-2-oxopentanoate + H+ -> 2-methylbutanal + CO2 in the cytoplasm. 3-methyl-2-oxopentanoate decarboxylase (EC 4.1.1.-, 4.1.1.1, 4.1.1.43, 4.1.1.74), encoded by COBRAProtein134 [THI3] or COBRAProtein344 [PDC6] or COBRAProtein590 [PDC1] or COBRAProtein601 [PDC5]. PMID 12902239.
- 2-methylbutanal + H+ + NADH -> 2-methylbutanol + NAD in the cytoplasm. aldehyde dehydrogenase (2-methylbutanol, NAD) (EC 1.1.1.-, 1.1.1.1, 1.1.1.284), encoded by COBRAProtein66 [ADH5] or COBRAProtein144 [SFA1] or COBRAProtein776 [ADH1]. PMID 12702265.
- 2-methylbutanal + H+ + NADPH -> 2-methylbutanol + NADP(+) in the cytoplasm. aldehyde dehydrogenase (2-methylbutanol, NADP) (EC 1.1.1.-, 1.1.1.2), encoded by COBRAProtein123 [ADH7] or COBRAProtein210 [YPR1] or COBRAProtein714 [ADH6]. PMID 12210903, 12423374.
- NADP(+) + prephenate -> 3-(4-hydroxyphenyl)pyruvate + CO2 + NADPH in the cytoplasm. prephenate dehydrogenase (NADP) (EC 1.3.1.13), encoded by COBRAProtein71 [TYR1]. PMID 2697638.
- 3-(4-hydroxyphenyl)pyruvate + L-glutamate <-> 2-oxoglutarate + L-tyrosine in the cytoplasm. tyrosine transaminase (EC 2.6.1.39, 2.6.1.57), encoded by COBRAProtein326 [ARO8]. PMID 9491082, 9491083.
- 2-oxoglutarate + erythro-4-hydroxy-L-glutamic acid -> 4-hydroxy-2-oxoglutarate + L-glutamate in the cytoplasm. L-erythro-4-hydroxyglutamate:2-oxoglutarate aminotransferase (EC 2.6.1.1), encoded by COBRAProtein586 [AAT2].
- 2-oxoglutarate + L-leucine <-> 4-methyl-2-oxopentanoate + L-glutamate in the cytoplasm. leucine transaminase (EC 2.6.1.42), encoded by COBRAProtein513 [BAT2]. PMID 9748245.
- 4-methyl-2-oxopentanoate + H+ -> 3-methylbutanal + CO2 in the cytoplasm. 4-methyl-2-oxopentanoate decarboxylase (EC 4.1.1.-), encoded by COBRAProtein134 [THI3]. PMID 12902239.
- 3-methylbutanal + H+ + NADH -> isoamylol + NAD in the cytoplasm. aldehyde dehydrogenase (isoamyl alcohol, NAD) (EC 1.1.1.-, 1.1.1.1, 1.1.1.284), encoded by COBRAProtein66 [ADH5] or COBRAProtein144 [SFA1] or COBRAProtein776 [ADH1]. PMID 12702265.
- 3-methylbutanal + H+ + NADPH -> isoamylol + NADP(+) in the cytoplasm. aldehyde dehydrogenase (isoamyl alcohol, NADP) (EC 1.1.1.2), encoded by COBRAProtein123 [ADH7] or COBRAProtein714 [ADH6]. PMID 11742541, 12423374.
- 2-oxoglutarate + L-phenylalanine <-> keto-phenylpyruvate + L-glutamate in the cytoplasm. phenylalanine transaminase (EC 2.6.1.39, 2.6.1.57), encoded by COBRAProtein326 [ARO8]. PMID 9491082, 9491083.
- L-phenylalanine + pyruvate <-> keto-phenylpyruvate + L-alanine in the cytoplasm. phenylalanine transaminase (EC 2.6.1.57, 2.6.1.7), encoded by COBRAProtein420 [ARO9]. PMID 9491082, 9491083.
- keto-phenylpyruvate + L-tryptophan -> indole-3-pyruvate + L-phenylalanine in the cytoplasm. tryptophan transaminase (EC 2.6.1.57, 2.6.1.7), encoded by COBRAProtein420 [ARO9]. PMID 9491082, 9491083.
- H+ + indole-3-pyruvate -> CO2 + indol-3-ylacetaldehyde in the cytoplasm. indole-3-pyruvate decarboxylase (EC 4.1.1.-, 4.1.1.1, 4.1.1.43, 4.1.1.74), encoded by COBRAProtein344 [PDC6] or COBRAProtein590 [PDC1] or COBRAProtein601 [PDC5]. PMID 12902239.
- H+ + indol-3-ylacetaldehyde + NADH -> NAD + tryptophol in the cytoplasm. aldehyde dehydrogenase (tryptophol, NAD) (EC 1.1.1.-, 1.1.1.1, 1.1.1.284), encoded by COBRAProtein66 [ADH5] or COBRAProtein144 [SFA1] or COBRAProtein776 [ADH1]. PMID 12702265.
- glyoxylate + L-alanine -> L-glycine + pyruvate in the cytoplasm. alanine glyoxylate aminotransferase (EC 2.6.1.44), encoded by COBRAProtein292 [AGX1].
- L-serine + THF <-> 5,10-methylenetetrahydrofolate + H2O + L-glycine in the cytoplasm. glycine hydroxymethyltransferase (EC 2.1.2.1), encoded by COBRAProtein592 [SHM2]. PMID 8852837.
- 5-phosphoribosylamine + ATP + L-glycine -> 5-phospho-ribosyl-glycineamide + ADP + H+ + phosphate in the cytoplasm. phosphoribosylglycinamidine synthetase (EC 6.3.3.1, 6.3.4.13), encoded by COBRAProtein330 [ADE5,7].
- 10-formyl-THF + 5-phospho-ribosyl-glycineamide -> 5'-phosphoribosyl-N-formylglycineamide + H+ + THF in the cytoplasm. glycinamide ribotide transformylase (EC 2.1.2.2), encoded by COBRAProtein220 [ADE8].
- 5'-phosphoribosyl-N-formylglycineamide + ATP + H2O + L-glutamine -> 5'-phosphoribosyl-N-formylglycineamidine + ADP + H+ + L-glutamate + phosphate in the cytoplasm. 5'-phosphoribosylformyl glycinamidine synthetase (EC 6.3.5.3), encoded by COBRAProtein342 [ADE6].
- 5'-phosphoribosyl-N-formylglycineamidine + ATP -> 5'-phosphoribosyl-5-aminoimidazole + ADP + 2 H+ + phosphate in the cytoplasm. phopshoribosylaminoimidazole synthetase (EC 6.3.3.1, 6.3.4.13), encoded by COBRAProtein330 [ADE5,7].
- 5'-phosphoribosyl-5-aminoimidazole + ATP + CO2 + H2O -> ADP + H+ + phosphate + phosphoribosyl-carboxy-aminoimidazole in the cytoplasm. phosphoribosylaminoimidazole-carboxylase (EC 4.1.1.21), encoded by COBRAProtein802 [ADE2].
- ATP + L-aspartate + phosphoribosyl-carboxy-aminoimidazole -> 5'-phosphoribosyl-4-(N-succinocarboxamide)-5-aminoimidazole + ADP + H+ + phosphate in the cytoplasm. phosphoribosyl amino imidazolesuccinocarbozamide synthetase (EC 6.3.2.6), encoded by COBRAProtein16 [ADE1].
- 5'-phosphoribosyl-4-(N-succinocarboxamide)-5-aminoimidazole -> AICAR + fumarate in the cytoplasm. adenylosuccinate lyase (AICAR) (EC 4.3.2.2), encoded by COBRAProtein637 [ADE13].
- 10-formyl-THF + AICAR <-> phosphoribosyl-formamido-carboxamide + THF in the cytoplasm. phosphoribosylaminoimidazolecarboxamide formyltransferase (EC 2.1.2.3, 3.5.4.10), encoded by COBRAProtein587 [ADE16] or COBRAProtein684 [ADE17].
- phosphoribosyl-formamido-carboxamide <-> H2O + IMP in the cytoplasm. inosine monophosphate cyclohydrolase (EC 2.1.2.3, 3.5.4.10), encoded by COBRAProtein587 [ADE16] or COBRAProtein684 [ADE17].
- H2O + IMP + NAD -> H+ + NADH + xanthosine-5-phosphate in the cytoplasm. IMP dehydrogenase (EC 1.1.1.205), encoded by COBRAProtein428 [IMD2] or COBRAProtein645 [IMD3] or COBRAProtein655 [IMD4]. PMID 11003640.
- adenylo-succinate <-> AMP + fumarate in the cytoplasm. adenylosuccinate lyase (EC 4.3.2.2), encoded by COBRAProtein637 [ADE13].
- (N(omega)-L-arginino)succinic acid <-> fumarate + L-arginine in the cytoplasm. argininosuccinate lyase (EC 4.3.2.1), encoded by COBRAProtein396 [ARG4].
- fumarate + H2O <-> (S)-malate in the cytoplasm. fumarase, cytoplasmic (EC 4.2.1.2), encoded by COBRAProtein875 [FUM1]. PMID 11585823, 20231875.
- (S)-malate + NAD <-> H+ + NADH + oxaloacetate in the cytoplasm. malate dehydrogenase, cytoplasmic (EC 1.1.1.37), encoded by COBRAProtein780 [MDH2]. PMID 11914276.
- ATP + oxaloacetate -> ADP + CO2 + phosphoenolpyruvate in the cytoplasm. phosphoenolpyruvate carboxykinase (EC 4.1.1.49), encoded by COBRAProtein570 [PCK1].
- 3-phosphoshikimic acid + phosphoenolpyruvate -> 5-O-(1-carboxyvinyl)-3-phosphoshikimic acid + phosphate in the cytoplasm. 3-phosphoshikimate 1-carboxyvinyltransferase (EC 1.1.1.25, 2.5.1.19, 2.7.1.71, 4.2.1.10, 4.2.3.4), encoded by COBRAProtein173 [ARO1]. PMID 6355828.
- 5-O-(1-carboxyvinyl)-3-phosphoshikimic acid -> chorismate + phosphate in the cytoplasm. chorismate synthase (EC 4.2.3.5), encoded by COBRAProtein320 [ARO2]. PMID 8971708.
- chorismate + L-glutamine -> anthranilate + H+ + L-glutamate + pyruvate in the cytoplasm. anthranilate synthase (EC 4.1.3.27), encoded by COBRAProtein277 [TRP2] and COBRAProtein553 [TRP3]. PMID 8001582.
- H+ + L-allysine + L-glutamate + NADPH -> H2O + L-saccharopine + NADP(+) in the cytoplasm. saccharopine dehydrogenase (NADP, L-glutamate forming) (EC 1.5.1.10), encoded by COBRAProtein757 [LYS9]. PMID 3123231.
- H2O + L-saccharopine + NAD -> 2-oxoglutarate + H+ + L-lysine + NADH in the cytoplasm. saccharopine dehydrogenase (NAD, L-lysine forming) (EC 1.5.1.7), encoded by COBRAProtein458 [LYS1]. PMID 3928261.
- 2-oxoglutarate + ornithine -> L-glutamate + L-glutamic 5-semialdehyde in the cytoplasm. ornithine transaminase (EC 2.6.1.13), encoded by COBRAProtein646 [CAR2].
- 2-oxoglutarate + L-valine <-> 3-methyl-2-oxobutanoate + L-glutamate in the cytoplasm. valine transaminase (EC 2.6.1.42), encoded by COBRAProtein513 [BAT2]. PMID 9748245.
- 3-methyl-2-oxobutanoate + H+ -> CO2 + isobutyraldehyde in the cytoplasm. 3-methyl-2-oxobutanoate decarboxylase (EC 4.1.1.-, 4.1.1.1, 4.1.1.43, 4.1.1.74), encoded by COBRAProtein344 [PDC6] or COBRAProtein590 [PDC1] or COBRAProtein601 [PDC5]. PMID 12902239.
- H+ + isobutyraldehyde + NADH -> isobutanol + NAD in the cytoplasm. aldehyde dehydrogenase (isobutyl alcohol, NAD) (EC 1.1.1.-, 1.1.1.1, 1.1.1.284), encoded by COBRAProtein66 [ADH5] or COBRAProtein144 [SFA1] or COBRAProtein776 [ADH1]. PMID 12702265.
- H+ + isobutyraldehyde + NADPH -> isobutanol + NADP(+) in the cytoplasm. aldehyde dehydrogenase (isobutyl alcohol, NADP) (EC 1.1.1.2), encoded by COBRAProtein123 [ADH7] or COBRAProtein714 [ADH6]. PMID 11742541, 12423374.
- 2-oxoglutarate + L-tryptophan -> indole-3-pyruvate + L-glutamate in the cytoplasm. tryptophan transaminase (EC 2.6.1.39, 2.6.1.57), encoded by COBRAProtein326 [ARO8]. PMID 9491082, 9491083.
- H+ + pyruvate -> acetaldehyde + CO2 in the cytoplasm. pyruvate decarboxylase (EC 4.1.1.-, 4.1.1.1, 4.1.1.43, 4.1.1.74), encoded by COBRAProtein344 [PDC6] or COBRAProtein590 [PDC1] or COBRAProtein601 [PDC5].
- 2 acetaldehyde -> (R)-acetoin in the cytoplasm. acetaldehyde condensation (EC 4.1.1.-, 4.1.1.1, 4.1.1.43, 4.1.1.74), encoded by COBRAProtein344 [PDC6] or COBRAProtein590 [PDC1] or COBRAProtein601 [PDC5]. PMID 12902239.
- acetaldehyde + H+ + pyruvate -> (R)-acetoin + CO2 in the cytoplasm. pyruvate decarboxylase (acetoin-forming) (EC 4.1.1.-, 4.1.1.1, 4.1.1.43, 4.1.1.74), encoded by COBRAProtein344 [PDC6] or COBRAProtein590 [PDC1] or COBRAProtein601 [PDC5]. PMID 12902239.
- acetaldehyde + H+ + NADH -> ethanol + NAD in the cytoplasm. alcohol dehydrogenase, (acetaldehyde to ethanol) (EC 1.1.1.1), encoded by COBRAProtein66 [ADH5] or COBRAProtein776 [ADH1]. PMID 12499363.
- ethanol + NAD -> acetaldehyde + H+ + NADH in the cytoplasm. alcohol dehydrogenase (ethanol to acetaldehyde) (EC 1.1.1.1), encoded by COBRAProtein712 [ADH2]. PMID 12702265.
- acetaldehyde + H2O + NAD -> acetate + H+ + NADH in the cytoplasm. acetaldehyde dehydrogenase (EC 1.2.1.3), encoded by COBRAProtein937 [HFD1] or COBRAProtein688 [ALD2] or COBRAProtein274 [ALD5] or COBRAProtein837 [ALD4].
- 3-(4-hydroxyphenyl)pyruvate + L-alanine <-> L-tyrosine + pyruvate in the cytoplasm. tyrosine transaminase (EC 2.6.1.57, 2.6.1.7), encoded by COBRAProtein420 [ARO9]. PMID 9491082, 9491083.
- chorismate -> prephenate in the cytoplasm. chorismate mutase (EC 5.4.99.5), encoded by COBRAProtein891 [ARO7]. PMID 3027508.
- H+ + prephenate -> CO2 + H2O + keto-phenylpyruvate in the cytoplasm. prephenate dehydratase (EC 4.2.1.51), encoded by COBRAProtein745 [PHA2]. PMID 7502583.
- 2-phospho-D-glyceric acid <-> H2O + phosphoenolpyruvate in the cytoplasm. enolase (EC 4.2.1.11), encoded by COBRAProtein943 [ERR2] or COBRAProtein375 [ENO1] or COBRAProtein424 [ENO2] or COBRAProtein941 [ERR3] or COBRAProtein942 [ERR1]. PMID 7520111.
- ADP + H+ + phosphoenolpyruvate -> ATP + pyruvate in the cytoplasm. pyruvate kinase (EC 2.7.1.40), encoded by COBRAProtein11 [CDC19] or COBRAProtein834 [PYK2]. PMID 6185493.
- H2O + L-arginine -> ornithine + urea in the cytoplasm. arginase (EC 3.5.3.1), encoded by COBRAProtein858 [CAR1].
- carbamoyl phosphate + ornithine -> H+ + L-citrulline + phosphate in the cytoplasm. ornithine carbamoyltransferase (EC 2.1.3.3), encoded by COBRAProtein467 [ARG3].
- ATP + L-aspartate + L-citrulline <-> (N(omega)-L-arginino)succinic acid + AMP + diphosphate + H+ in the cytoplasm. argininosuccinate synthase (EC 6.3.4.5), encoded by COBRAProtein769 [ARG1]. PMID 35347.
- H+ + ornithine -> CO2 + putrescine in the cytoplasm. ornithine decarboxylase (EC 4.1.1.17), encoded by COBRAProtein549 [SPE1].
- H2O + L-histidinol phosphate -> L-histidinol + phosphate in the cytoplasm. histidinol-phosphatase (EC 3.1.3.15), encoded by COBRAProtein298 [HIS2].
- H2O + L-histidinol + 2 NAD -> 3 H+ + L-histidine + 2 NADH in the cytoplasm. histidinol dehydrogenase (EC 1.1.1.23, 3.5.4.19, 3.6.1.31), encoded by COBRAProtein101 [HIS4].
- ATP + H+ + L-2-aminoadipate + NADPH -> AMP + diphosphate + L-allysine + NADP(+) in the cytoplasm. L-aminoadipate-semialdehyde dehydrogenase (NADPH) (EC 1.2.1.31, 1.2.1.95, 2.7.8.7), encoded by COBRAProtein60 [LYS2] and COBRAProtein321 [LYS5]. PMID 3928261.
- ATP + shikimate -> 3-phosphoshikimic acid + ADP + H+ in the cytoplasm. shikimate kinase (EC 1.1.1.25, 2.5.1.19, 2.7.1.71, 4.2.1.10, 4.2.3.4), encoded by COBRAProtein173 [ARO1]. PMID 6355828.
- glyceraldehyde 3-phosphate + sedoheptulose 7-phosphate <-> D-erythrose 4-phosphate + D-fructose 6-phosphate in the cytoplasm. transaldolase (EC 2.2.1.2), encoded by COBRAProtein972 [NQM1] or COBRAProtein635 [TAL1]. PMID 8300619.
- D-erythrose 4-phosphate + D-xylulose 5-phosphate <-> D-fructose 6-phosphate + glyceraldehyde 3-phosphate in the cytoplasm. transketolase 2 (EC 2.2.1.1), encoded by COBRAProtein61 [TKL2] or COBRAProtein894 [TKL1].
- D-glucose 6-phosphate <-> D-fructose 6-phosphate in the cytoplasm. glucose-6-phosphate isomerase (EC 5.3.1.9), encoded by COBRAProtein76 [PGI1]. PMID 8435847.
- D-mannose 6-phosphate <-> D-fructose 6-phosphate in the cytoplasm. mannose-6-phosphate isomerase (EC 5.3.1.8), encoded by COBRAProtein253 [PMI40].
- ATP + D-fructose 6-phosphate -> ADP + D-fructose 1,6-bisphosphate + H+ in the cytoplasm. phosphofructokinase (EC 2.7.1.11), encoded by COBRAProtein691 [PFK2] or (COBRAProtein370 [PFK1] and COBRAProtein691 [PFK2]). PMID 3007939.
- D-fructose 1,6-bisphosphate + H2O -> D-fructose 6-phosphate + phosphate in the cytoplasm. fructose-bisphosphatase (EC 3.1.3.11), encoded by COBRAProtein639 [FBP1].
- glyceraldehyde 3-phosphate + NAD + phosphate <-> 1,3-bisphospho-D-glycerate + H+ + NADH in the cytoplasm. glyceraldehyde-3-phosphate dehydrogenase (EC 1.2.1.12), encoded by COBRAProtein363 [TDH3] or COBRAProtein463 [TDH1] or COBRAProtein490 [TDH2]. PMID 3905788.
- 1,3-bisphospho-D-glycerate <-> 2,3-bisphospho-D-glyceric acid + H+ in the cytoplasm. diphosphoglyceromutase (EC 5.4.2.11), encoded by COBRAProtein544 [GPM1]. PMID 6313356.
- 1,3-bisphospho-D-glycerate + ADP <-> 3-phosphonato-D-glycerate(3-) + ATP in the cytoplasm. phosphoglycerate kinase (EC 2.7.2.3), encoded by COBRAProtein111 [PGK1]. PMID 6347186.
- 3-phosphonato-D-glycerate(3-) <-> 2-phospho-D-glyceric acid in the cytoplasm. phosphoglycerate mutase (EC 5.4.2.11), encoded by COBRAProtein971 [YOR283W] or COBRAProtein544 [GPM1]. PMID 3033435.
- D-xylulose 5-phosphate + ribose-5-phosphate <-> glyceraldehyde 3-phosphate + sedoheptulose 7-phosphate in the cytoplasm. transketolase 1 (EC 2.2.1.1), encoded by COBRAProtein61 [TKL2] or COBRAProtein894 [TKL1]. PMID 8268320.
- dihydroxyacetone phosphate <-> glyceraldehyde 3-phosphate in the cytoplasm. triose-phosphate isomerase (EC 5.3.1.1), encoded by COBRAProtein167 [TPI1]. PMID 6759603.
- ATP + sedoheptulose 7-phosphate -> ADP + H+ + sedoheptulose 1,7-bisphosphate in the cytoplasm. phosphofructokinase (s7p) (EC 2.7.1.11), encoded by COBRAProtein691 [PFK2] or (COBRAProtein370 [PFK1] and COBRAProtein691 [PFK2]).
- sedoheptulose 1,7-bisphosphate -> phosphate + sedoheptulose 7-phosphate in the cytoplasm. sedoheptulose bisphosphatase (EC 3.1.3.37), encoded by COBRAProtein560 [SHB17]. PMID 21663798, 22672422.
- ATP + PRPP -> 5-phosphoribosyl-ATP + diphosphate in the cytoplasm. ATP phosphoribosyltransferase (EC 2.4.2.17), encoded by COBRAProtein265 [HIS1].
- 5-phosphoribosyl-ATP + H2O -> 1-(5-phosphoribosyl)-5'-AMP + diphosphate + H+ in the cytoplasm. phosphoribosyl-ATP pyrophosphatase (EC 1.1.1.23, 3.5.4.19, 3.6.1.31), encoded by COBRAProtein101 [HIS4].
- 1-(5-phosphoribosyl)-5'-AMP + H2O -> 1-(5-phospho-D-ribosyl)-5-[(5-phospho-D-ribosylamino)methylideneamino]imidazole-4-carboxamide in the cytoplasm. phosphoribosyl-AMP cyclohydrolase (EC 1.1.1.23, 3.5.4.19, 3.6.1.31), encoded by COBRAProtein101 [HIS4]. PMID 7049842.
- 1-(5-phospho-D-ribosyl)-5-[(5-phospho-D-ribosylamino)methylideneamino]imidazole-4-carboxamide -> 5-[(5-phospho-1-deoxy-D-ribulos-1-ylamino)methylideneamino]-1-(5-phospho-D-ribosyl)imidazole-4-carboxamide in the cytoplasm. 1-(5-phosphoribosyl)-5-[(5-phosphoribosylamino)methylideneamino)imidazole-4-carboxamide isomerase (EC 5.3.1.16), encoded by COBRAProtein434 [HIS6].
- 5-[(5-phospho-1-deoxy-D-ribulos-1-ylamino)methylideneamino]-1-(5-phospho-D-ribosyl)imidazole-4-carboxamide + L-glutamine -> AICAR + D-erythro-1-(imidazol-4-yl)glycerol 3-phosphate + H+ + L-glutamate in the cytoplasm. Imidazole-glycerol-3-phosphate synthase (EC 2.4.2.-, 4.1.3.-), encoded by COBRAProtein85 [HIS7].
- D-erythro-1-(imidazol-4-yl)glycerol 3-phosphate -> 3-(imidazol-4-yl)-2-oxopropyl dihydrogen phosphate + H2O in the cytoplasm. imidazoleglycerol-phosphate dehydratase (EC 4.2.1.19), encoded by COBRAProtein817 [HIS3].
- guanine + PRPP -> diphosphate + GMP in the cytoplasm. guanine phosphoribosyltransferase (EC 2.4.2.8), encoded by COBRAProtein216 [HPT1].
- hypoxanthine + PRPP -> diphosphate + IMP in the cytoplasm. hypoxanthine phosphoribosyltransferase (Hypoxanthine) (EC 2.4.2.8), encoded by COBRAProtein216 [HPT1].
- H2O + L-glutamine + PRPP -> 5-phosphoribosylamine + diphosphate + L-glutamate in the cytoplasm. phosphoribosylpyrophosphate amidotransferase (EC 2.4.2.14), encoded by COBRAProtein711 [ADE4].
- D-ribulose 5-phosphate <-> D-xylulose 5-phosphate in the cytoplasm. ribulose 5-phosphate 3-epimerase (EC 5.1.3.1), encoded by COBRAProtein472 [RPE1]. PMID 9032985.
- isopentenyl diphosphate <-> prenyl diphosphate(3-) in the cytoplasm. isopentenyl-diphosphate D-isomerase (EC 5.3.3.2), encoded by COBRAProtein859 [IDI1].
- (R)-mevalonate + CTP -> (R)-5-phosphomevalonic acid + CDP + H+ in the cytoplasm. mevalonate kinase (ctp) (EC 2.7.1.36), encoded by COBRAProtein693 [ERG12].
- ATP + CDP -> ADP + CTP in the cytoplasm. nucleoside diphosphate kinase (EC 2.7.4.6), encoded by COBRAProtein530 [YNK1].
- (R)-mevalonate + GTP -> (R)-5-phosphomevalonic acid + GDP + H+ in the cytoplasm. mevalonate kinase (gtp) (EC 2.7.1.36), encoded by COBRAProtein693 [ERG12].
- (R)-mevalonate + UTP -> (R)-5-phosphomevalonic acid + H+ + UDP in the cytoplasm. mevalonate kinase (UTP) (EC 2.7.1.36), encoded by COBRAProtein693 [ERG12].
- acetyl-CoA + ATP + bicarbonate -> ADP + H+ + malonyl-CoA + phosphate in the cytoplasm. acetyl-CoA carboxylase, reaction (EC 6.3.4.14), encoded by COBRAProtein142 [BPL1] and COBRAProtein752 [ACC1].
- acetyl-CoA + glyoxylate + H2O -> (S)-malate + CoA + H+ in the cytoplasm. malate synthase (EC 2.3.3.9), encoded by COBRAProtein456 [DAL7] or COBRAProtein727 [MLS1].
- D-erythrose 4-phosphate + H2O + phosphoenolpyruvate -> 7-phospho-2-dehydro-3-deoxy-D-arabino-heptonic acid + phosphate in the mitochondrion. 2-deoxy-D-arabino-heptulosonate 7-phosphate synthetase (EC 2.5.1.54), encoded by COBRAProtein162 [ARO3] or COBRAProtein86 [ARO4].
- 2-hexaprenyl-6-methoxyphenol + oxygen -> 2-hexaprenyl-6-methoxy-1,4-benzoquinone + H2O in the mitochondrion. 2-hexaprenyl-6-methoxyphenol monooxygenase (EC 1.14.13.-, 2.1.1.114, 2.1.1.201, 2.1.1.64, 2.7.-.-), encoded by COBRAProtein182 [COQ4] and COBRAProtein317 [COQ8] and COBRAProtein376 [COQ6] and COBRAProtein614 [COQ9] and COBRAProtein663 [COQ5] and COBRAProtein777 [COQ3] and COBRAProtein800 [CAT5]. PMID 15792955.
- 2-hexaprenyl-6-methoxy-1,4-benzoquinone + S-adenosyl-L-methionine -> 2-hexaprenyl-6-methoxy-3-methyl-1,4-benzoquinone + H+ + S-adenosyl-L-homocysteine in the mitochondrion. 2-hexaprenyl-6-methoxy-1,4-benzoquinone methyltransferase (EC 1.14.13.-, 2.1.1.114, 2.1.1.201, 2.1.1.64, 2.7.-.-), encoded by COBRAProtein182 [COQ4] and COBRAProtein317 [COQ8] and COBRAProtein376 [COQ6] and COBRAProtein614 [COQ9] and COBRAProtein663 [COQ5] and COBRAProtein777 [COQ3] and COBRAProtein800 [CAT5]. PMID 15792955.
- 2-hexaprenyl-6-methoxy-3-methyl-1,4-benzoquinone + H+ + NADH + oxygen -> 2-hexaprenyl-5-hydroxy-6-methoxy-3-methyl-1,4-benzoquinone + H2O + NAD in the mitochondrion. quinone oxidoreductase (EC 1.14.13.-, 2.1.1.114, 2.1.1.201, 2.1.1.64, 2.7.-.-), encoded by COBRAProtein182 [COQ4] and COBRAProtein317 [COQ8] and COBRAProtein376 [COQ6] and COBRAProtein614 [COQ9] and COBRAProtein663 [COQ5] and COBRAProtein777 [COQ3] and COBRAProtein800 [CAT5].
- 2-hexaprenyl-5-hydroxy-6-methoxy-3-methyl-1,4-benzoquinone + H+ + S-adenosyl-L-methionine -> S-adenosyl-L-homocysteine + ubiquinol-6 in the mitochondrion. hexaprenyldihydroxybenzoate methyltransferase (EC 1.14.13.-, 2.1.1.114, 2.1.1.201, 2.1.1.64, 2.7.-.-), encoded by COBRAProtein182 [COQ4] and COBRAProtein317 [COQ8] and COBRAProtein376 [COQ6] and COBRAProtein614 [COQ9] and COBRAProtein663 [COQ5] and COBRAProtein777 [COQ3] and COBRAProtein800 [CAT5].
- (2S)-2-isopropyl-3-oxosuccinate + H+ -> 4-methyl-2-oxopentanoate + CO2 in the mitochondrion. 2-oxo-4-methyl-3-carboxypentanoate decarboxylation (EC 2.6.1.42), encoded by COBRAProtein427 [BAT1].
- 2-oxoglutarate + L-leucine <-> 4-methyl-2-oxopentanoate + L-glutamate in the mitochondrion. leucine transaminase (EC 2.6.1.42), encoded by COBRAProtein427 [BAT1]. PMID 8798704.
- 2-acetamido-5-oxopentanoate + L-glutamate -> 2-oxoglutarate + N(2)-acetyl-L-ornithine in the mitochondrion. acteylornithine transaminase (EC 2.6.1.11), encoded by COBRAProtein782 [ARG8].
- 2-oxoglutarate + L-isoleucine <-> (S)-3-methyl-2-oxopentanoate + L-glutamate in the mitochondrion. isoleucine transaminase (EC 2.6.1.42), encoded by COBRAProtein427 [BAT1]. PMID 8798704.
- L-glutamate + oxaloacetate -> 2-oxoglutarate + L-aspartate in the mitochondrion. aspartate transaminase (EC 2.6.1.1), encoded by COBRAProtein536 [AAT1]. PMID 1482685.
- 2-oxoglutarate + erythro-4-hydroxy-L-glutamic acid -> 4-hydroxy-2-oxoglutarate + L-glutamate in the mitochondrion. L-erythro-4-hydroxyglutamate:2-oxoglutarate aminotransferase (EC 2.6.1.1), encoded by COBRAProtein536 [AAT1].
- ATP + L-glutamate + tRNA(Glu) -> AMP + diphosphate + Glu-tRNA(Glu) in the mitochondrion. glutamyl-tRNA synthetase (EC 6.1.1.17), encoded by COBRAProtein765 [MSE1]. PMID 7607232.
- acetyl-CoA + L-glutamate <-> CoA + H+ + N-acetyl-L-glutamate in the mitochondrion. N-acteylglutamate synthase (EC 2.3.1.1, 2.3.1.35), encoded by COBRAProtein466 [ARG2] or COBRAProtein677 [ARG7].
- ATP + N-acetyl-L-glutamate -> ADP + N-acetyl-L-gamma-glutamyl phosphate in the mitochondrion. acetylglutamate kinase (EC 1.2.1.38, 2.7.2.8), encoded by COBRAProtein272 [ARG5,6].
- H+ + N-acetyl-L-gamma-glutamyl phosphate + NADPH -> 2-acetamido-5-oxopentanoate + NADP(+) + phosphate in the mitochondrion. N-acetyl-g-glutamyl-phosphate reductase (EC 1.2.1.38, 2.7.2.8), encoded by COBRAProtein272 [ARG5,6].
- acetaldehyde + H2O + NADP(+) -> acetate + 2 H+ + NADPH in the mitochondrion. aldehyde dehydrogenase (acetylaldehyde, NADP) (EC 1.2.1.5), encoded by COBRAProtein274 [ALD5] or COBRAProtein837 [ALD4]. PMID 15256563.
- acetate + ATP + CoA -> acetyl-CoA + AMP + diphosphate in the mitochondrion. acetyl-CoA synthetase (EC 6.2.1.1), encoded by COBRAProtein13 [ACS1].
- 3-methyl-2-oxobutanoate + acetyl-CoA + H2O -> 2-isopropylmalate + CoA + H+ in the mitochondrion. 2-isopropylmalate synthase (EC 2.3.3.13), encoded by COBRAProtein725 [LEU4]. PMID 6090272.
- 2 acetyl-CoA <-> acetoacetyl-CoA + CoA in the mitochondrion. acetyl-CoA C-acetyltransferase (EC 2.3.1.9), encoded by COBRAProtein843 [ERG10].
- acetoacetyl-CoA + acetyl-CoA + H2O -> 3-hydroxy-3-methylglutaryl-CoA + CoA + H+ in the mitochondrion. hydroxymethylglutaryl CoA synthase (EC 2.3.3.10), encoded by COBRAProtein666 [ERG13].
- acetyl-CoA + ATP + bicarbonate -> ADP + H+ + malonyl-CoA + phosphate in the mitochondrion. acetyl-Coa carboxylase (EC 6.3.4.14, 6.4.1.2), encoded by COBRAProtein692 [HFA1]. PMID 14761959.
- acetyl-CoA + H2O + oxaloacetate -> citrate + CoA + H+ in the mitochondrion. citrate synthase (EC 2.3.3.1), encoded by COBRAProtein748 [CIT1] or COBRAProtein881 [CIT3]. PMID 9140965.
- citrate <-> cis-aconitate + H2O in the mitochondrion. citrate to cis-aconitate(3-) (EC 4.2.1.3), encoded by COBRAProtein628 [ACO1]. PMID 21623372.
- cis-aconitate + H2O <-> isocitrate in the mitochondrion. cis-aconitate(3-) to isocitrate (EC 4.2.1.3), encoded by COBRAProtein628 [ACO1]. PMID 21623372.
- isocitrate + NAD -> 2-oxoglutarate + CO2 + NADH in the mitochondrion. isocitrate dehydrogenase (NAD+) (EC 1.1.1.41), encoded by COBRAProtein719 [IDH1] and COBRAProtein804 [IDH2]. PMID 1644826.
- 2-oxoglutarate + H+ + lipoamide -> CO2 + S(8)-succinyldihydrolipoamide in the mitochondrion. oxoglutarate dehydrogenase (lipoamide) (EC 1.2.4.2, 1.8.1.4, 2.3.1.61), encoded by COBRAProtein176 [KGD2] and COBRAProtein290 [LPD1] and COBRAProtein446 [KGD1]. PMID 10224250.
- CoA + S(8)-succinyldihydrolipoamide -> dihydrolipoamide + succinyl-CoA in the mitochondrion. oxoglutarate dehydrogenase (dihydrolipoamide S-succinyltransferase) (EC 1.2.4.2, 1.8.1.4, 2.3.1.61), encoded by COBRAProtein176 [KGD2] and COBRAProtein290 [LPD1] and COBRAProtein446 [KGD1]. PMID 2178788.